Path2Models BMID000000140509: Terpenoid backbone biosynthesis
Organism: Pedobacter saltans (strain ATCC 51119 / DSM 12145 / JCM 21818 / LMG 10337 / NBRC 100064 / NCIMB 13643)
17 reactions and 21 genes.
The model assigns no subsystems; reactions are grouped by the KEGG pathway of their KEGG reaction, so a group may be only a fragment of its pathway. Arrows are two-way because the pipeline did not curate directions.

1. Acetyl-CoA:acetyl-CoA C-acetyltransferase, EC 2.3.1.16, 2.3.1.9
   CoA + acetoacetyl-CoA(4-) ⇌ 2 acetyl-CoA(4-)  (intracellular)
   Genes: Pedsa_3511

2. 1-Deoxy-D-xylulose-5-phosphate pyruvate-lyase (carboxylating), EC 2.2.1.7
   H(+) + pyruvate + D-glyceraldehyde 3-phosphate ⇌ CO(2) + 1-deoxy-D-xylulose 5-phosphate(2-)  (intracellular)
   Genes: Pedsa_3256 or MetaCyc_GHB2_3317_MONOMER

3. 1-Deoxy-D-xylulose-5-phosphate isomeroreductase, EC 1.1.1.267
   H(+) + NADPH + 1-deoxy-D-xylulose 5-phosphate(2-) ⇌ 2-C-methyl-D-erythritol 4-phosphate(2-) + NADP(+)  (intracellular)
   Genes: Pedsa_0615 or MetaCyc_GHB2_627_MONOMER

4. CTP: 2-C-Methyl-D-erythritol 4-phosphate cytidylyltransferase, EC 2.7.7.60
   H(+) + diphosphate(3-) + 4-CDP-2-C-methyl-D-erythritol(2-) ⇌ H(+) + 2-C-methyl-D-erythritol 4-phosphate(2-) + CTP(3-)  (intracellular)
   Genes: Pedsa_1127 or MetaCyc_GHB2_1151_MONOMER

5. dimethyallyl diphosphate:NADP+ oxidoreductase, EC 1.17.1.2
   Dimethylallyl diphosphate + H2O + NADP(+) ⇌ H(+) + NADPH + 1-hydroxy-2-methyl-2-(E)-butenyl 4-diphosphate  (intracellular)
   Genes: Pedsa_3839 or MetaCyc_GHB2_3906_MONOMER

6. (E)-4-hydroxy-3-methylbut-2-en-1-yl-diphosphate:oxidized ferredoxin oxidoreductase (hydrating), EC 1.17.7.1
   H(+) + 2-C-methyl-D-erythritol 2,4-cyclic diphosphate(2-) + 2 reduced ferredoxin ⇌ 2 oxidized ferredoxin + H2O + 1-hydroxy-2-methyl-2-(E)-butenyl 4-diphosphate  (intracellular)
   Genes: Pedsa_2235 or MetaCyc_GHB2_2269_MONOMER

7. R08210, EC 1.17.1.2
   Dimethylallyl diphosphate + H2O + NAD(+) ⇌ H(+) + NADH(2-) + 1-hydroxy-2-methyl-2-(E)-butenyl 4-diphosphate  (intracellular)
   Genes: Pedsa_3839

8. isopentenyl-diphosphate:NAD(P)+ oxidoreductase, EC 1.17.1.2
   H2O + NADP(+) + Isopentenyl diphosphate ⇌ H(+) + NADPH + 1-hydroxy-2-methyl-2-(E)-butenyl 4-diphosphate  (intracellular)
   Genes: Pedsa_3839 or MetaCyc_GHB2_3906_MONOMER

9. isopentenyl-diphosphate:NAD+ oxidoreductase, EC 1.17.1.2
   H2O + NAD(+) + Isopentenyl diphosphate ⇌ H(+) + NADH(2-) + 1-hydroxy-2-methyl-2-(E)-butenyl 4-diphosphate  (intracellular)
   Genes: Pedsa_3839

10. ATP:4-(Cytidine 5'-diphospho)-2-C-methyl-D-erythritol 2-phosphotransferase, EC 2.7.1.148
   H(+) + 4-CDP-2-C-methyl-D-erythritol 2-phosphate + ADP ⇌ 4-CDP-2-C-methyl-D-erythritol(2-) + ATP  (intracellular)
   Genes: Pedsa_2042 or MetaCyc_GHB2_2073_MONOMER

11. 2-Phospho-4-(cytidine 5'-diphospho)-2-C-methyl-D-erythritol CMP-lyase (cyclizing), EC 4.6.1.12
   4-CDP-2-C-methyl-D-erythritol 2-phosphate ⇌ 2-C-methyl-D-erythritol 2,4-cyclic diphosphate(2-) + CMP  (intracellular)
   Genes: Pedsa_2907 or MetaCyc_GHB2_2967_MONOMER

12. Isopentenyl-diphosphate delta3-delta2-isomerase, EC 5.3.3.2
   Dimethylallyl diphosphate ⇌ Isopentenyl diphosphate  (intracellular)
   Genes: Pedsa_1722 or MetaCyc_GHB2_1751_MONOMER

13. GPPSYN-RXN, EC 2.5.1.1, 2.5.1.10, 2.5.1.29
   Dimethylallyl diphosphate + Isopentenyl diphosphate ⇌ Geranyl diphosphate + diphosphate(3-)  (intracellular)
   Genes: Pedsa_1243

14. Geranyl-diphosphate:isopentenyl-diphosphate geranyltrans-transferase, EC 2.5.1.1, 2.5.1.10, 2.5.1.29
   Geranyl diphosphate + Isopentenyl diphosphate ⇌ diphosphate(3-) + Farnesyl diphosphate  (intracellular)
   Genes: Pedsa_1243

15. (2E,6E)-farnesyl-diphosphate:isopentenyl-diphosphate cistransferase (adding 8 isopentenyl units), EC 2.5.1.31
   Farnesyl diphosphate + 8 Isopentenyl diphosphate ⇌ 8 diphosphate(3-) + Undecaprenyl diphosphate  (intracellular)
   Genes: Pedsa_1956 or MetaCyc_GHB2_1986_MONOMER

16. trans,trans-Farnesyl-diphosphate:isopentenyl-diphosphate farnesyltranstransferase, EC 2.5.1.29
   Farnesyl diphosphate + Isopentenyl diphosphate ⇌ diphosphate(3-) + Geranylgeranyl diphosphate  (intracellular)
   Genes: Pedsa_1243

17. (2E,6E)-farnesyl-diphosphate:isopentenyl-diphosphate farnesyltranstransferase (adding 5 isopentenyl units), EC 2.5.1.90
   Farnesyl diphosphate + 5 Isopentenyl diphosphate ⇌ 5 diphosphate(3-) + all-trans-Octaprenyl diphosphate  (intracellular)
   Genes: Pedsa_3826